Path2Models BMID000000141207: Peptidoglycan biosynthesis
Organism: Prochlorococcus marinus subsp. pastoris (strain CCMP1986 / MED4)
14 reactions and 10 genes.
The model assigns no subsystems; reactions are grouped by the KEGG pathway of their KEGG reaction, so a group may be only a fragment of its pathway. Arrows are two-way because the pipeline did not curate directions.

reaction | equation | compartment | EC | gene rule | PMID
MNXR5251_i: UDP-N-acetylmuramoyl-L-alanyl-D-glutamyl-meso-2,6-diaminoheptanedioate:D-alanyl-D-alanine ligase(ADP-forming) | H(+) + UDP-N-acetylmuramoyl-L-alanyl-D-glutamyl-6-carboxy-L-lysyl-D-alanyl-D-alanine + ADP + phosphate <-> UDP-N-acetylmuramoyl-L-alanyl-D-gamma-glutamyl-meso-2,6-diaminoheptanedioate(4-) + ATP + D-alanyl-D-alanine | intracellular | 6.3.2.10, 6.3.2.15 | PMM0610 | -
MNXR614_i: D-alanine:D-alanine ligase (ADP-forming) | H(+) + D-alanyl-D-alanine + ADP + phosphate <-> 2 D-alanine zwitterion + ATP | intracellular | 6.3.2.4 | PMM1306 | -
MNXR56012_i: UDP-N-acetylmuramoyl-L-alanyl-D-glutamyl-L-lysine:alanyl-D-alanine ligase (ADP-forming) | H(+) + ADP + UDP-N-acetyl-alpha-D-muramoyl-L-alanyl-gamma-D-glutamyl-L-lysyl-D-alanyl-D-alanine + phosphate <-> ATP + D-alanyl-D-alanine + UDP-N-acetylmuramoyl-L-alanyl-D-gamma-glutamyl-L-lysine(3-) | intracellular | 6.3.2.10 | PMM0610 | -
MNXR5186_i: UDP-N-acetylmuramoyl-L-alanyl-D-glutamate:(L)-meso-2,6-diaminoheptanedioate gamma-ligase (ADP-forming) | H(+) + UDP-N-acetylmuramoyl-L-alanyl-D-gamma-glutamyl-meso-2,6-diaminoheptanedioate(4-) + ADP + phosphate <-> ATP + meso-2,6-diaminopimelic acid dizwitterion + UDP-N-acetylmuramoyl-L-alanyl-D-glutamate(4-) | intracellular | 6.3.2.13 | PMM0413 | -
MNXR5205_i: UDP-N-acetylmuramoyl-L-alanine:D-glutamate ligase(ADP-forming) | H(+) + ADP + phosphate + UDP-N-acetylmuramoyl-L-alanyl-D-glutamate(4-) <-> UDP-N-acetylmuramoyl-L-alaninate(3-) + ATP + D-glutamate | intracellular | 6.3.2.9 | PMM1364 | -
MNXR55986_i: UDP-N-acetylmuramate:L-alanine ligase (ADP-forming) | H(+) + UDP-N-acetylmuramoyl-L-alaninate(3-) + ADP + phosphate <-> ATP + L-alanine zwitterion + UDP-N-acetyl-alpha-D-muramate | intracellular | 6.3.2.8 | PMM0022 | -
MNXR56251_i: UDP-N-acetylmuramate:NADP+ oxidoreductase | H(+) + NADH(2-) + UDP-N-acetyl-3-O-(1-carboxylatovinyl)-alpha-D-glucosamine <-> UDP-N-acetyl-alpha-D-muramate + NAD(+) | intracellular | 1.1.1.158 | PMM0021 | -
MNXR55988_i: UDP-N-acetylmuramate:NADP+ oxidoreductase | H(+) + UDP-N-acetyl-3-O-(1-carboxylatovinyl)-alpha-D-glucosamine + NADPH <-> NADP(+) + UDP-N-acetyl-alpha-D-muramate | intracellular | 1.1.1.158 | PMM0021 | -
MNXR56541_i: undecaprenyl-diphosphate phosphohydrolase | H2O + Undecaprenyl diphosphate <-> H(+) + ditrans,octacis-undecaprenyl phosphate + phosphate | intracellular | 3.6.1.27 | PMM0956 | -
MNXR59903_i: UDPMurAc(oyl-L-Ala-D-gamma-Glu-L-Lys-D-Ala-D-Ala):undecaprenyl-phosphate phospho-N-acetylmuramoyl-pentapeptide-transferase | undecaprenyldiphosphonato-N-acetylmuramoyl-L-alanyl-D-gamma-glutamyl-L-lysyl-D-alanyl-D-alanine + UMP(2-) <-> UDP-N-acetyl-alpha-D-muramoyl-L-alanyl-gamma-D-glutamyl-L-lysyl-D-alanyl-D-alanine + ditrans,octacis-undecaprenyl phosphate | intracellular | 2.7.8.13 | PMM1709 | -
MNXR36199_i: UDP-N-acetylmuramoyl-L-alanyl-gamma-D-glutamyl-meso-2,6-diaminopimeloyl-D-alanyl-D-alanine:undecaprenyl-phosphate phospho-N-acetylmuramoyl-pentapeptide-transferase | UDP-N-acetylmuramoyl-L-alanyl-D-glutamyl-6-carboxy-L-lysyl-D-alanyl-D-alanine + ditrans,octacis-undecaprenyl phosphate <-> N-acetylmuramoyl-L-alanyl-D-glutamyl-meso-2,6-diaminopimelyl-D-alanyl-D-alanine-diphosphoundecaprenol + UMP(2-) | intracellular | 2.7.8.13 | PMM1709 | -
MNXR55985_i: UDP-N-acetyl-D-glucosamine:undecaprenyl-diphospho-N-acetylmuramoyl-L-alanyl-gamma-D-glutamyl-meso-2,6-diaminopimeloyl-D-alanyl-D-alanine 4-beta-N-acetylglucosaminlytransferase | H(+) + N-acetylmuramoyl-L-alanyl-D-glutamyl-meso-2,6-diaminopimelyl-D-alanyl-D-alanine-diphosphoundecaprenyl-N-acetylglucosamine + UDP <-> N-acetylmuramoyl-L-alanyl-D-glutamyl-meso-2,6-diaminopimelyl-D-alanyl-D-alanine-diphosphoundecaprenol + UDP-N-acetyl-alpha-D-glucosamine(2-) | intracellular | 2.4.1.227 | PMM0197 | -
MNXR55980_i: Phosphoenolpyruvate:UDP-N-acetyl-D-glucosamine 1-carboxyvinyl-transferase | UDP-N-acetyl-alpha-D-glucosamine(2-) + phosphoenolpyruvate <-> UDP-N-acetyl-3-O-(1-carboxylatovinyl)-alpha-D-glucosamine + phosphate | intracellular | 2.5.1.7 | PMM1300 | -
MNXR55984_i: UDP-N-acetyl-D-glucosamine:N-acetyl-alpha-D-muramyl(oyl-L-Ala-gamma-D-Glu-L-Lys-D-Ala-D-Ala)-diphosphoundecaprenol 4-beta-N-acetylglucosaminlytransferase | H(+) + undecaprenyldiphosphonato-N-acetyl-(N-acetylglucosaminyl)muramoyl-L-alanyl-gamma-D-glutamyl-L-lysyl-D-alanyl-D-alanine + UDP <-> undecaprenyldiphosphonato-N-acetylmuramoyl-L-alanyl-D-gamma-glutamyl-L-lysyl-D-alanyl-D-alanine + UDP-N-acetyl-alpha-D-glucosamine(2-) | intracellular | 2.4.1.227 | PMM0197 | -

Genes: PMM0610, PMM0413, PMM0022, PMM1364, PMM1306, PMM1300, PMM0021, PMM0956, PMM0197, PMM1709